One subsystem of KBase model GCF_000024005.1, a genome-scale metabolic model of Chitinophaga pinensis DSM 2588: 5 reactions and 7 genes.
The model file names no subsystems; reactions are grouped by the subsystem or pathway that their identifiers have in BiGG, VMH, KEGG or MetaCyc, so a group may be only a fragment of its pathway.

1. (2R)-O-phospho-3-sulfolactate sulfo-lyase, EC 4.4.1.19
   Phosphoenolpyruvate + Sulfite → (2R)-Phosphosulfolactate  (cytosol)
   Genes: CPIN_RS08385 and CPIN_RS27655

2. D-arabino-hex-3-ulose-6-phosphate isomerase, EC 5.3.1.27
   D-arabino-6-Phospho-hex-3-ulose ⇌ D-fructose-6-phosphate  (cytosol)
   Genes: CPIN_RS28075

3. ATP:D-fructose-6-phosphate 1-phosphotransferase, EC 2.7.1.11
   ATP + D-fructose-6-phosphate ⇌ ADP + H+ + D-fructose-1,6-bisphosphate  (cytosol)
   Genes: CPIN_RS11620

4. D-Fructose-1,6-bisphosphate 1-phosphohydrolase, EC 3.1.3.11
   H2O + D-fructose-1,6-bisphosphate → Phosphate + D-fructose-6-phosphate  (cytosol)
   Genes: CPIN_RS15280

5. D-fructose-1,6-bisphosphate D-glyceraldehyde-3-phosphate-lyase (glycerone-phosphate-forming), EC 4.1.2.13
   D-fructose-1,6-bisphosphate ⇌ Glycerone-phosphate + Glyceraldehyde3-phosphate  (cytosol)
   Genes: CPIN_RS18195 or CPIN_RS11045

Genes: CPIN_RS11620, CPIN_RS15280, CPIN_RS18195, CPIN_RS11045, CPIN_RS08385, CPIN_RS27655, CPIN_RS28075

Subsystem: Methane metabolism